# Cardiolipin Biosynthesis CL(12:0/14:0/16:1(9Z)/18:0) (PW006233)

Organism: Saccharomyces cerevisiae S288C
Source: YMDB

## Proteins
Probable 1-acyl-sn-glycerol-3-phosphate acyltransferase (SLC1, YDL052C, P33333); Glycerol-3-phosphate O-acyltransferase 1 (GPT1, YBL011W, P32784); Glycerol-3-phosphate O-acyltransferase 2 (GPT2, YKR067W, P36148); Lysophospholipid acyltransferase (ALE1, YOR175C, Q08548); CDP-diacylglycerol--glycerol-3-phosphate 3-phosphatidyltransferase (PGS1, YCL004W, P25578); Phosphatidate cytidylyltransferase (CDS1, YBR029C, P38221); Cardiolipin synthase (CRD1, YDL142C, Q07560); Lipase 5 (TGL5, YOR081C, Q12043); Lipase 4 (TGL4, YKR089C, P36165); Phosphatidylglycerophosphatase GEP4, mitochondrial (GEP4, YHR100C, P38812); Taz1p (N1NWI7); Cld1p (N1P9W4); Mitochondrial distribution and morphology protein 35 (MDM35, YKL053C-A, O60200); Mitochondrial distribution and morphology protein 10 (MDM10, YAL010C, P18409); Maintenance of mitochondrial morphology protein 1 (MMM1, YLL006W, P41800); Mitochondrial distribution and morphology protein 34 (MDM34, YGL219C, P53083); Phosphatidate cytidylyltransferase, mitochondrial (TAM41, YGR046W, P53230); Protein UPS1, mitochondrial (UPS1, YLR193C, Q05776); Lysophosphatidic acid:oleoyl-CoA acyltransferase 1 (LOA1, YPR139C, Q06508); Mitochondrial distribution and morphology protein 12 (MDM12, YOL009C, Q92328)

## Metabolites
Coenzyme A; Glycerol 3-phosphate; Pyrophosphate; LPA(16:0/0:0); Cytidine triphosphate; Palmityl-CoA; Dihydroxyacetone phosphate; Cytidine monophosphate; NADPH; NADP; hexadec-2-enoyl-CoA; palmitoyl-CoA; hydron; water; phosphate; PA(16:0/16:1(9Z)); CL(12:0/14:0/16:1(9Z)/18:0); 1-MLCL(0:0/12:0/14:0/16:1(9Z)); 2-MLCL(12:0/14:0/16:1(9Z)/0:0); CDP-DG(12:0/14:0); CDP-DG(16:1(9Z)/18:0); PA(12:0/14:0); PGP(16:0/16:0); PG(16:0/16:0); Glycerone phosphate

## Reactions of these enzymes among the pathway's metabolites
1. PA(12:0/14:0) + Hydrogen Ion + Cytidine triphosphate => Pyrophosphate + CDP-DG(12:0/14:0); enzyme: Phosphatidate cytidylyltransferase (CDS1), Phosphatidate cytidylyltransferase, mitochondrial (TAM41)
2. CDP-DG(12:0/14:0) + Glycerol 3-phosphate => PGP(16:0/16:0) + Hydrogen Ion + Cytidine monophosphate; enzyme: CDP-diacylglycerol--glycerol-3-phosphate 3-phosphatidyltransferase (PGS1)
3. PGP(16:0/16:0) + water => phosphate + PG(16:0/16:0); enzyme: Phosphatidylglycerophosphatase GEP4, mitochondrial (GEP4)
4. PG(16:0/16:0) + CDP-DG(16:1(9Z)/18:0) => Cytidine monophosphate + Hydrogen Ion + CL(12:0/14:0/16:1(9Z)/18:0); enzyme: Cardiolipin synthase (CRD1)
5. CL(12:0/14:0/16:1(9Z)/18:0) => 1-MLCL(0:0/12:0/14:0/16:1(9Z)); enzyme: Cld1p (N1P9W4)
6. 2-MLCL(12:0/14:0/16:1(9Z)/0:0) => CL(12:0/14:0/16:1(9Z)/18:0); enzyme: Taz1p (N1NWI7)